AGORA2 Streptococcus pneumoniae ST556: Glycine, serine, alanine, and threonine metabolism
Organism: Streptococcus pneumoniae ST556
11 reactions and 8 genes.

1. aspartate kinase, irreversible
   L-aspartate + ATP → 4-Phospho-L-aspartate + ADP  (cytosol)
   Genes: 1130804.3.497.peg

2. aspartate-semialdehyde dehydrogenase, EC 1.2.1.11
   L-Aspartate 4-semialdehyde + Nicotinamide adenine dinucleotide phosphate + hydrogenphosphate ⇌ 4-Phospho-L-aspartate + proton + Nicotinamide adenine dinucleotide phosphate - reduced  (cytosol)
   Genes: 1130804.3.1098_2.peg

3. homoserine dehydrogenase (NADH), EC 1.1.1.3
   L-homoserine + Nicotinamide adenine dinucleotide ⇌ L-Aspartate 4-semialdehyde + proton + Nicotinamide adenine dinucleotide - reduced  (cytosol)
   Genes: 1130804.3.949.peg

4. homoserine dehydrogenase (NADPH), EC 1.1.1.3
   L-homoserine + Nicotinamide adenine dinucleotide phosphate ⇌ L-Aspartate 4-semialdehyde + proton + Nicotinamide adenine dinucleotide phosphate - reduced  (cytosol)
   Genes: 1130804.3.949.peg

5. homoserine kinase, EC 2.7.1.39
   ATP + L-homoserine → ADP + proton + O-phosphonato-L-homoserine(2-)  (cytosol)
   Genes: 1130804.3.950_6.peg

6. Threonine Synthase, EC 4.2.3.1
   Water + O-phosphonato-L-homoserine(2-) → hydrogenphosphate + L-threonine  (cytosol)
   Genes: 1130804.3.2026.peg

7. L-Threonine Deaminase, EC 4.3.1.19
   L-threonine → 2-Oxobutanoate + Ammonium  (cytosol)
   Genes: 1130804.3.531_1.peg

8. 3-Phospho-D-glycerateNAD+ 2-oxidoreductase, EC 1.1.1.95
   3-Phospho-D-glycerate + Nicotinamide adenine dinucleotide ⇌ 3-phosphonatooxypyruvate(3-) + proton + Nicotinamide adenine dinucleotide - reduced  (cytosol)

9. Phosphoserine Transaminase, EC 2.6.1.52
   3-phosphonatooxypyruvate(3-) + L-glutamate → 2-Oxoglutarate + O-Phospho-L-serine  (cytosol)

10. Phosphoserine Phosphatase (L-Serine), EC 3.1.3.3
   Water + O-Phospho-L-serine → hydrogenphosphate + L-serine  (cytosol)
   Genes: 1130804.3.1197_4.peg

11. Glycine Hydroxymethyltransferase, Reversible, EC 2.1.2.1
   L-serine + 5,6,7,8-Tetrahydrofolate ⇌ Glycine + Water + 5,10-Methylenetetrahydrofolate  (cytosol)
   Genes: 1130804.3.1107.peg